Urea cycle in Streptococcus agalactiae MRI Z1 035
Subsystem of AGORA2 Streptococcus agalactiae MRI Z1 035, a genome-scale metabolic model of Streptococcus agalactiae MRI Z1 035, version 2.01. It holds 5 reactions and 5 genes.

reaction | equation | compartment | EC | gene rule | PMID
L-Glutamate 5-Semialdehyde Dehydratase (Spontaneous) | L-Glutamate 5-semialdehyde -> 1-Pyrroline-5-carboxylate + H2O + H+ | cytosol | - | - | -
Glycine Amidinotransferase, Cytosolic | L-arginine + Glycine <-> guanidinoacetic acid + Ornithine | cytosol | 2.1.4.1 | fsa or SAG0144_RS111315 or SAG0144_RS115090 | -
ornithine carbamoyltransferase | Carbamoyl phosphate + Ornithine <-> L-citrulline + H+ + phosphate | cytosol | 2.1.3.3 | SAG0144_RS119290 or SAG0144_RS119480 | -
Ornithine Decarboxylase | H+ + Ornithine -> CO2 + Putrescine | cytosol | 4.1.1.17 | - | -
Spermidine Synthase | S-Adenosylmethioninamine + Putrescine -> 5-Methylthioadenosine + H+ + Spermidine | cytosol | 2.5.1.16 | - | -